Cardiolipin Biosynthesis CL(i-12:0/13:0/15:0/17:0) (SMP0227901)

Organism: Homo sapiens
Category: Metabolite Pathway / Metabolic

Summary
Cardiolipin (CL) is an important component of the inner mitochondrial membrane where it constitutes about 20% of the total lipid composition. It is essential for the optimal function of numerous enzymes that are involved in mitochondrial energy metabolism (Wikipedia). Cardiolipin biosynthesis occurs mainly in the mitochondria, but there also exists an alternative synthesis route for CDP-diacylglycerol that takes place in the endoplasmic reticulum. This second route may supplement this pathway. All membrane-localized enzymes are coloured dark green in the image. First, dihydroxyacetone phosphate (or glycerone phosphate) from glycolysis is used by the cytosolic enzyme glycerol-3-phosphate dehydrogenase [NAD(+)] to synthesize sn-glycerol 3-phosphate. Second, the mitochondrial outer membrane enzyme glycerol-3-phosphate acyltransferase esterifies an acyl-group to the sn-1 position of sn-glycerol 3-phosphate to form 1-acyl-sn-glycerol 3-phosphate (lysophosphatidic acid or LPA). Third, the enzyme 1-acyl-sn-glycerol-3-phosphate acyltransferase converts LPA into phosphatidic acid (PA or 1,2-diacyl-sn-glycerol 3-phosphate) by esterifying an acyl-group to the sn-2 position of the glycerol backbone. PA is then transferred to the inner mitochondrial membrane to continue cardiolipin synthesis. Fourth, magnesium-dependent phosphatidate cytidylyltransferase catalyzes the conversion of PA into CDP-diacylglycerol. Fifth, CDP-diacylglycerol--glycerol-3-phosphate 3-phosphatidyltransferase synthesizes phosphatidylglycerophosphate (PGP). Sixth, phosphatidylglycerophosphatase and protein-tyrosine phosphatase dephosphorylates PGP to form phosphatidylglycerol (PG). Last, cardiolipin synthase catalyzes the synthesis of cardiolipin by transferring a phosphatidyl group from a second CDP-diacylglycerol to PG. It requires a divalent metal cation cofactor.

Proteins
Glycerol-3-phosphate dehydrogenase [NAD(+)], cytoplasmic (GPD1, P21695); 1-Acyl-sn-glycerol-3-phosphate acyltransferase epsilon (AGPAT5, Q9NUQ2); Phosphatidate cytidylyltransferase 2 (CDS2, O95674); CDP-diacylglycerol--glycerol-3-phosphate 3-phosphatidyltransferase, mitochondrial (PGS1, Q32NB8); Phosphatidylglycerophosphatase and protein-tyrosine phosphatase 1 (PTPMT1, Q8WUK0); Cardiolipin synthase (CRLS1, Q9UJA2); Glycerol-3-phosphate acyltransferase

Genes in the diagram
GPAM

Metabolites
Coenzyme A; Cytidine monophosphate; Cytidine triphosphate; Dihydroxyacetone phosphate; Glycerol 3-phosphate; Hydrogen Ion; Isododecanoyl-CoA; LysoPA(i-12:0/0:0); NAD; NADH; PG(16:0/16:0); Phosphate; Pyrophosphate; Tridecanoyl-CoA; Water

Reactions among these elements
1. Dihydroxyacetone phosphate + NADH => Glycerol 3-phosphate + NAD; enzyme: Glycerol-3-phosphate dehydrogenase [NAD(+)], cytoplasmic (GPD1)
2. Isododecanoyl-CoA + Glycerol 3-phosphate => Coenzyme A + LysoPA(i-12:0/0:0); enzyme: Glycerol-3-phosphate acyltransferase (GPAM)

References
PMID 16678169, PMID 21173190, PMID 22409430, PMID 18238778, PMID 16460752, PMID 24549054, PMID 7772607, PMID 14702039, PMID 17974005